One subsystem of AGORA2 Escherichia coli 97 0007, a genome-scale metabolic model of Escherichia coli 97 0007, version 2.01: 6 reactions and 2 genes.

- Cholate + NAD+ <-> 3alpha,12alpha-Dihydroxy-7-oxo-5beta-cholanate + H+ + NADH in the cytosol. 7-alpha-hydroxysteroid dehydrogenase, no gene assigned.
- Cholate [periplasm] + NAD+ [cytosol] <-> 3alpha,12alpha-Dihydroxy-7-oxo-5beta-cholanate [periplasm] + H+ [cytosol] + NADH [cytosol]. 7-alpha hydroxysteroid dehydrogenase, NAD+ dependent, cholate specific, periplasmatic, no gene assigned.
- chenodeoxycholate [periplasm] + NAD+ [cytosol] <-> 7-Dehydrochenodeoxycholate [periplasm] + H+ [cytosol] + NADH [cytosol]. 7-alpha hydroxysteroid dehydrogenase, NAD+ dependent, chenodeoxycholate specific, periplasmatic, no gene assigned.
- Glycodeoxycholic Acid + H2O -> deoxycholic acid + Glycine + H+ in the periplasm. Glycodeoxycholate hydrolysis by bile salt hydrolase (EC 3.5.1.24), periplasmatic, no gene assigned.
- 3alpha,7alpha,12alpha,24-Tetrahydroxy-5beta-cholestanoyl-CoA + NAD+ <-> 3alpha,7alpha,12alpha-trihydroxy-24-oxo-5beta-cholestan-26-oyl-CoA(4-) + H+ + NADH in the cytosol. rxn03289, encoded by BD66_RS10770 or BD66_RS03000.
- H2O + Taurodeoxycholic acid -> deoxycholic acid + Taurine in the periplasm. Taurodeoxycholate hydrolysis by bile salt hydrolase (EC 3.5.1.24), periplasmatic, no gene assigned.

Subsystem: Bile acid metabolism